Pathway: Biosynthesis of cofactors - Nitratiruptor sp. SB155-2
KEGG pathway nis01240
Organism: Nitratiruptor sp. SB155-2 (Prokaryotes > Bacteria > Campylobacterota > Nitratiruptor)
Genes are placed on KEGG's reference pathway by orthology. The organism may not use every step.
Class: Pathway map

Heme biosynthesis, plants and bacteria, glutamate => heme (module M00121, complete in this genome)
Step 1: L-Glutamate => L-Glutamyl-tRNA(Glu). tRNA(Glu) + L-Glutamate + ATP <=> L-Glutamyl-tRNA(Glu) + Diphosphate + AMP (R05578, EC 6.1.1.17). Catalysed by glutamyl-tRNA synthetase: NIS_0801, gltX (NIS_1641).
Step 2: L-Glutamyl-tRNA(Glu) => (S)-4-Amino-5-oxopentanoate. L-Glutamyl-tRNA(Glu) + NADPH + H+ <=> (S)-4-Amino-5-oxopentanoate + tRNA(Glu) + NADP+ (R04109, EC 1.2.1.70). Catalysed by glutamyl-tRNA reductase: hemA (NIS_1024).
Step 3: (S)-4-Amino-5-oxopentanoate => 5-Aminolevulinate. 5-Aminolevulinate <=> (S)-4-Amino-5-oxopentanoate (R02272, EC 5.4.3.8). Catalysed by glutamate-1-semialdehyde 2,1-aminomutase: hemL (NIS_0721).
Step 4: 5-Aminolevulinate => Porphobilinogen. 2 5-Aminolevulinate <=> Porphobilinogen + 2 H2O (R00036, EC 4.2.1.24). Catalysed by porphobilinogen synthase: hemB (NIS_0360).
Step 5: Porphobilinogen => Hydroxymethylbilane. 4 Porphobilinogen + H2O <=> Hydroxymethylbilane + 4 Ammonia (R00084, EC 2.5.1.61). Catalysed by hydroxymethylbilane synthase: hemC (NIS_1020).
Step 6: Hydroxymethylbilane => Uroporphyrinogen III. Hydroxymethylbilane <=> Uroporphyrinogen III + H2O (R03165, EC 4.2.1.75). Catalysed by uroporphyrinogen-III synthase: NIS_1338.
Step 7: Uroporphyrinogen III => Coproporphyrinogen III. Uroporphyrinogen III <=> Coproporphyrinogen III + 4 CO2 (R03197, EC 4.1.1.37). Catalysed by uroporphyrinogen decarboxylase: hemE (NIS_0486).
Step 8: Coproporphyrinogen III => Protoporphyrinogen IX. Coproporphyrinogen III + 2 S-Adenosyl-L-methionine <=> Protoporphyrinogen IX + 2 CO2 + 2 L-Methionine + 2 5'-Deoxyadenosine (R06895, EC 1.3.98.3). Catalysed by oxygen-independent coproporphyrinogen III oxidase: hemN (NIS_0364).
Step 9: Protoporphyrinogen IX => Protoporphyrin. Protoporphyrinogen IX + 3 Acceptor <=> Protoporphyrin + 3 Reduced acceptor (R12605, EC 1.3.99.-). Catalysed by protoporphyrinogen IX oxidase: NIS_0204.
Step 10: Protoporphyrin => Heme. Protoporphyrin + Fe2+ <=> Heme + 2 H+ (R00310, EC 4.98.1.1). Catalysed by protoporphyrin/coproporphyrin ferrochelatase: hemH (NIS_0734).

Pyrimidine ribonucleotide biosynthesis, UMP => UDP/UTP,CDP/CTP (module M00052, complete in this genome)
Step 1: UMP <=> UDP. ATP + UMP <=> ADP + UDP (R00158, EC 2.7.4.22). Catalysed by uridylate kinase: pyrH (NIS_0758).
Step 2: UDP <=> UTP. ATP + UDP <=> ADP + UTP (R00156, EC 2.7.4.6). Catalysed by nucleoside-diphosphate kinase: ndk (NIS_0395).
Step 3: UTP => CTP. ATP + UTP + Ammonia <=> ADP + Orthophosphate + CTP (R00571, EC 6.3.4.2). Catalysed by CTP synthase: pyrG (NIS_0156). Alternatively: ATP + UTP + L-Glutamine + H2O <=> ADP + Orthophosphate + CTP + L-Glutamate (R00573, EC 6.3.4.2). Catalysed by CTP synthase: pyrG.
Step 4: CTP <=> CDP. ATP + CDP <=> ADP + CTP (R00570, EC 2.7.4.6). Catalysed by nucleoside-diphosphate kinase: ndk.

NAD biosynthesis, aspartate => quinolinate => NAD (module M00115, complete in this genome)
Step 1: L-Aspartate => Iminoaspartate. L-Aspartate + Oxygen <=> Iminoaspartate + Hydrogen peroxide (R00481, EC 1.4.3.16). Catalysed by L-aspartate oxidase: NIS_1341.
Step 2: Iminoaspartate => Quinolinate. Quinolinate + 2 H2O + Orthophosphate <=> Iminoaspartate + Glycerone phosphate (R04292, EC 2.5.1.72). Catalysed by quinolinate synthase: nadA (NIS_0414).
Step 3: Quinolinate => Nicotinate D-ribonucleotide. Nicotinate D-ribonucleotide + Diphosphate + CO2 <=> Quinolinate + 5-Phospho-alpha-D-ribose 1-diphosphate (R03348, EC 2.4.2.19). Catalysed by nicotinate-nucleotide pyrophosphorylase (carboxylating): nadC (NIS_0415).
Step 4: Nicotinate D-ribonucleotide => Deamino-NAD+. ATP + Nicotinate D-ribonucleotide <=> Diphosphate + Deamino-NAD+ (R03005, EC 2.7.7.18). Catalysed by nicotinate-nucleotide adenylyltransferase: nadD (NIS_1493).
Step 5: Deamino-NAD+ => NAD+. ATP + Deamino-NAD+ + L-Glutamine + H2O <=> AMP + Diphosphate + NAD+ + L-Glutamate (R00257, EC 6.3.5.1). Catalysed by NAD+ synthase (glutamine-hydrolysing): NIS_0538.

Pantothenate biosynthesis, valine/L-aspartate => pantothenate (module M00119, complete in this genome)
Step 1: L-Valine <=> 3-Methyl-2-oxobutanoic acid. L-Valine + 2-Oxoglutarate <=> 3-Methyl-2-oxobutanoic acid + L-Glutamate (R01214, EC 2.6.1.42). Catalysed by branched-chain amino acid aminotransferase: ilvE (NIS_1542).
Step 2: 3-Methyl-2-oxobutanoic acid => 2-Dehydropantoate. 5,10-Methylenetetrahydrofolate + 3-Methyl-2-oxobutanoic acid + H2O <=> Tetrahydrofolate + 2-Dehydropantoate (R01226, EC 2.1.2.11). Catalysed by 3-methyl-2-oxobutanoate hydroxymethyltransferase: panB (NIS_0373).
Step 3: 2-Dehydropantoate => (R)-Pantoate. (R)-Pantoate + NADP+ <=> 2-Dehydropantoate + NADPH + H+ (R02472, EC 1.1.1.169). Catalysed by 2-dehydropantoate 2-reductase: NIS_0534.
Step 4: New starting compound: L-Aspartate => beta-Alanine. L-Aspartate <=> beta-Alanine + CO2 (R00489, EC 4.1.1.11). Catalysed by aspartate 1-decarboxylase: panD (NIS_0255).
Step 5: (R)-Pantoate + beta-Alanine => Pantothenate. ATP + (R)-Pantoate + beta-Alanine <=> AMP + Diphosphate + Pantothenate (R02473, EC 6.3.2.1). Catalysed by pantoate--beta-alanine ligase: panC (NIS_1533).

Coenzyme A biosynthesis, pantothenate => CoA (module M00120, complete in this genome)
Step 1: Pantothenate => D-4'-Phosphopantothenate. ATP + Pantothenate <=> ADP + D-4'-Phosphopantothenate (R03018, EC 2.7.1.33). Catalysed by type III pantothenate kinase: NIS_1170.
Step 2: D-4'-Phosphopantothenate => (R)-4'-Phosphopantothenoyl-L-cysteine. CTP + D-4'-Phosphopantothenate + L-Cysteine <=> CMP + Diphosphate + (R)-4'-Phosphopantothenoyl-L-cysteine (R04231, EC 6.3.2.5). Catalysed by phosphopantothenoylcysteine decarboxylase / phosphopantothenate---cysteine ligase: dfp (NIS_1104).
Step 3: (R)-4'-Phosphopantothenoyl-L-cysteine => Pantetheine 4'-phosphate. (R)-4'-Phosphopantothenoyl-L-cysteine <=> Pantetheine 4'-phosphate + CO2 (R03269, EC 4.1.1.36). Catalysed by phosphopantothenoylcysteine decarboxylase / phosphopantothenate---cysteine ligase: dfp.
Step 4: Pantetheine 4'-phosphate => Dephospho-CoA. ATP + Pantetheine 4'-phosphate <=> Diphosphate + Dephospho-CoA (R03035, EC 2.7.7.3). Catalysed by pantetheine-phosphate adenylyltransferase: coaD (NIS_0820).
Step 5: Dephospho-CoA => CoA. ATP + Dephospho-CoA <=> ADP + CoA (R00130, EC 2.7.1.24). Catalysed by dephospho-CoA kinase: NIS_0101.

Biotin biosynthesis, pimeloyl-ACP/CoA => biotin (module M00123, complete in this genome)
Step 1: Pimeloyl-[acyl-carrier protein] => 8-Amino-7-oxononanoate. Pimeloyl-[acyl-carrier protein] + L-Alanine <=> 8-Amino-7-oxononanoate + Acyl-carrier protein + CO2 (R10124, EC 2.3.1.47). Catalysed by 8-amino-7-oxononanoate synthase: NIS_1523.
Step 2: New starting compound: Pimeloyl-CoA => 8-Amino-7-oxononanoate. Pimeloyl-CoA + L-Alanine <=> 8-Amino-7-oxononanoate + CoA + CO2 (R03210, EC 2.3.1.47). Catalysed by 8-amino-7-oxononanoate synthase: NIS_1523.
Step 3: 8-Amino-7-oxononanoate => 7,8-Diaminononanoate. S-Adenosyl-L-methionine + 8-Amino-7-oxononanoate <=> S-Adenosyl-4-methylthio-2-oxobutanoate + 7,8-Diaminononanoate (R03231, EC 2.6.1.62). Catalysed by adenosylmethionine---8-amino-7-oxononanoate aminotransferase: bioA (NIS_1030).
Step 4: 7,8-Diaminononanoate => Dethiobiotin. ATP + 7,8-Diaminononanoate + CO2 <=> ADP + Orthophosphate + Dethiobiotin (R03182, EC 6.3.3.3). Catalysed by dethiobiotin synthetase: NIS_0378.
Step 5: Dethiobiotin => Biotin. Dethiobiotin + Sulfur donor + 2 S-Adenosyl-L-methionine + 2 e- + 2 H+ <=> Biotin + 2 L-Methionine + 2 5'-Deoxyadenosine (R01078, EC 2.8.1.6). Catalysed by biotin synthase: bioB (NIS_1653).

Menaquinone biosynthesis, modified futalosine pathway (module M00931, complete in this genome)
Step 1: Chorismate => 3-[(1-Carboxyvinyl)oxy]benzoate. Chorismate <=> 3-[(1-Carboxyvinyl)oxy]benzoate + H2O (R10666, EC 4.2.1.151). Catalysed by chorismate dehydratase: NIS_1637.
Step 2: 3-[(1-Carboxyvinyl)oxy]benzoate => 6-Amino-6-deoxyfutalosine. S-Adenosyl-L-methionine + 3-[(1-Carboxyvinyl)oxy]benzoate + H2O <=> 6-Amino-6-deoxyfutalosine + L-Methionine + HCO3- (R10667, EC 2.5.1.120). Catalysed by aminodeoxyfutalosine synthase: NIS_0648.
Step 3: 6-Amino-6-deoxyfutalosine => Dehypoxanthine futalosine. 6-Amino-6-deoxyfutalosine + H2O <=> Dehypoxanthine futalosine + Adenine (R10668, EC 3.2.2.30). Catalysed by adenosylhomocysteine/aminodeoxyfutalosine nucleosidase: pfs (NIS_1209).
Step 4: Dehypoxanthine futalosine => Cyclic dehypoxanthine futalosine. Dehypoxanthine futalosine + S-Adenosyl-L-methionine <=> Cyclic dehypoxanthine futalosine + 5'-Deoxyadenosine + L-Methionine (R08588, EC 1.21.98.1). Catalysed by cyclic dehypoxanthinyl futalosine synthase: NIS_1358.
Step 5: Cyclic dehypoxanthine futalosine => 1,4-Dihydroxy-6-naphthoate. Cyclic dehypoxanthine futalosine <=> 1,4-Dihydroxy-6-naphthoate + Glycerone (R08589, EC 4.1.99.29). Catalysed by 5,8-dihydroxy-2-naphthoate synthase: NIS_1659.

Adenine ribonucleotide biosynthesis, IMP => ADP,ATP (module M00049, complete in this genome)
Step 1: IMP => N6-(1,2-Dicarboxyethyl)-AMP. GTP + IMP + L-Aspartate <=> GDP + Orthophosphate + N6-(1,2-Dicarboxyethyl)-AMP (R01135, EC 6.3.4.4). Catalysed by adenylosuccinate synthase: purA (NIS_1625).
Step 2: N6-(1,2-Dicarboxyethyl)-AMP => AMP. N6-(1,2-Dicarboxyethyl)-AMP <=> Fumarate + AMP (R01083, EC 4.3.2.2). Catalysed by adenylosuccinate lyase: NIS_0054.
Step 3: AMP => ADP. ATP + AMP <=> 2 ADP (R00127, EC 2.7.4.3). Catalysed by adenylate kinase: NIS_0769.
Step 4: ADP => ATP. ATP + NDP <=> ADP + Nucleoside triphosphate (R00331, EC 2.7.4.6). Catalysed by nucleoside-diphosphate kinase: ndk.

Lipoic acid biosynthesis, plants and bacteria, octanoyl-ACP => dihydrolipoyl-E2/H (module M00881, complete in this genome)
Step 1: Octanoyl-[acp] => [Lipoyl-carrier protein E2]-N6-octanoyl-L-lysine. Octanoyl-[acp] + Lipoyl-carrier protein E2 <=> [Lipoyl-carrier protein E2]-N6-octanoyl-L-lysine + Acyl-carrier protein (R12427, EC 2.3.1.181). Catalysed by lipoyl(octanoyl) transferase: lipB (NIS_0926).
Step 2: [Lipoyl-carrier protein E2]-N6-octanoyl-L-lysine => Enzyme N6-(dihydrolipoyl)lysine. [Lipoyl-carrier protein E2]-N6-octanoyl-L-lysine + [Fe-S] cluster scaffold protein carrying a [4Fe-4S]2+ cluster + 2 S-Adenosyl-L-methionine + 2 Reduced [2Fe-2S] ferredoxin + 8 H+ <=> Enzyme N6-(dihydrolipoyl)lysine + [Fe-S] cluster scaffold protein + 2 Hydrogen sulfide + 4 Fe2+ + 2 L-Methionine + 2 5'-Deoxyadenosine + 2 Oxidized [2Fe-2S] ferredoxin (R12423, EC 2.8.1.8). Catalysed by lipoyl synthase: lipA (NIS_0925).
Step 3: From the substrate of step 1: Octanoyl-[acp] => [Glycine cleavage system H]-N6-octanoyl-L-lysine. Octanoyl-[acp] + Glycine cleavage system H <=> [Glycine cleavage system H]-N6-octanoyl-L-lysine + Acyl-carrier protein (R12428, EC 2.3.1.181). Catalysed by lipoyl(octanoyl) transferase: lipB.
Step 4: [Glycine cleavage system H]-N6-octanoyl-L-lysine => Dihydrolipoylprotein. [Glycine cleavage system H]-N6-octanoyl-L-lysine + [Fe-S] cluster scaffold protein carrying a [4Fe-4S]2+ cluster + 2 S-Adenosyl-L-methionine + 2 Reduced [2Fe-2S] ferredoxin + 8 H+ <=> Dihydrolipoylprotein + [Fe-S] cluster scaffold protein + 2 Hydrogen sulfide + 4 Fe2+ + 2 L-Methionine + 2 5'-Deoxyadenosine + 2 Oxidized [2Fe-2S] ferredoxin (R12424, EC 2.8.1.8). Catalysed by lipoyl synthase: lipA.

Pimeloyl-ACP biosynthesis, BioC-BioH pathway, malonyl-ACP => pimeloyl-ACP (module M00572, partly present)
Step 1: Malonyl-[acyl-carrier protein] => Malonyl-[acp] methyl ester. S-Adenosyl-L-methionine + Malonyl-[acyl-carrier protein] <=> S-Adenosyl-L-homocysteine + Malonyl-[acp] methyl ester (R09543, EC 2.1.1.197). Catalysed by malonyl-CoA O-methyltransferase: NIS_1840.
Step 2: Malonyl-[acp] methyl ester => 3-Ketoglutaryl-[acp] methyl ester. Malonyl-[acp] methyl ester + Malonyl-[acyl-carrier protein] <=> 3-Ketoglutaryl-[acp] methyl ester + CO2 + Acyl-carrier protein (R10115, EC 2.3.1.179). Catalysed by 3-oxoacyl-[acyl-carrier-protein] synthase II: fabF (NIS_0315).
Step 3: 3-Ketoglutaryl-[acp] methyl ester => 3-Hydroxyglutaryl-[acp] methyl ester. 3-Ketoglutaryl-[acp] methyl ester + NADPH + H+ <=> 3-Hydroxyglutaryl-[acp] methyl ester + NADP+ (R10116, EC 1.1.1.100). Catalysed by 3-oxoacyl-[acyl-carrier protein] reductase: fabG (NIS_0313).
Step 4: 3-Hydroxyglutaryl-[acp] methyl ester => Enoylglutaryl-[acp] methyl ester. 3-Hydroxyglutaryl-[acp] methyl ester <=> Enoylglutaryl-[acp] methyl ester + H2O (R10117, EC 4.2.1.59). Catalysed by 3-hydroxyacyl-[acyl-carrier-protein] dehydratase: fabZ (NIS_0540).
Step 5: Enoylglutaryl-[acp] methyl ester => Glutaryl-[acp] methyl ester. Enoylglutaryl-[acp] methyl ester + NADPH + H+ <=> Glutaryl-[acp] methyl ester + NADP+ (R10118, EC 1.3.1.10). Catalysed by enoyl-[acyl-carrier protein] reductase I: fabI (NIS_1489).
Step 6: Glutaryl-[acp] methyl ester => 3-Ketopimeloyl-[acp] methyl ester. Glutaryl-[acp] methyl ester + Malonyl-[acyl-carrier protein] <=> 3-Ketopimeloyl-[acp] methyl ester + CO2 + Acyl-carrier protein (R10119, EC 2.3.1.179). Catalysed by 3-oxoacyl-[acyl-carrier-protein] synthase II: fabF.
Step 7: 3-Ketopimeloyl-[acp] methyl ester => 3-Hydroxypimeloyl-[acp] methyl ester. 3-Ketopimeloyl-[acp] methyl ester + NADPH + H+ <=> 3-Hydroxypimeloyl-[acp] methyl ester + NADP+ (R10120, EC 1.1.1.100). Catalysed by 3-oxoacyl-[acyl-carrier protein] reductase: fabG.
Step 8: 3-Hydroxypimeloyl-[acp] methyl ester => Enoylpimeloyl-[acp] methyl ester. 3-Hydroxypimeloyl-[acp] methyl ester <=> Enoylpimeloyl-[acp] methyl ester + H2O (R10121, EC 4.2.1.59). Catalysed by 3-hydroxyacyl-[acyl-carrier-protein] dehydratase: fabZ.
Step 9: Enoylpimeloyl-[acp] methyl ester => Pimeloyl-[acyl-carrier protein] methyl ester. Enoylpimeloyl-[acp] methyl ester + NADPH + H+ <=> Pimeloyl-[acyl-carrier protein] methyl ester + NADP+ (R10122, EC 1.3.1.10). Catalysed by enoyl-[acyl-carrier protein] reductase I: fabI.
Step 10: Pimeloyl-[acyl-carrier protein] methyl ester => Pimeloyl-[acyl-carrier protein]. Reaction R09725. No gene is listed for this step.

Riboflavin biosynthesis, plants and bacteria, GTP => riboflavin/FMN/FAD (module M00125, partly present)
Step 1: GTP => 2,5-Diamino-6-(5-phospho-D-ribosylamino)pyrimidin-4(3H)-one. GTP + 4 H2O <=> Formate + 2,5-Diamino-6-(5-phospho-D-ribosylamino)pyrimidin-4(3H)-one + 2 Orthophosphate (R00425, EC 3.5.4.25). Catalysed by GTP cyclohydrolase II: ribA (NIS_0359); 3,4-dihydroxy 2-butanone 4-phosphate synthase / GTP cyclohydrolase II: NIS_0682.
Step 2: 2,5-Diamino-6-(5-phospho-D-ribosylamino)pyrimidin-4(3H)-one => 5-Amino-6-(5'-phosphoribosylamino)uracil. 2,5-Diamino-6-(5-phospho-D-ribosylamino)pyrimidin-4(3H)-one + H2O <=> 5-Amino-6-(5'-phosphoribosylamino)uracil + Ammonia (R03459, EC 3.5.4.26). Catalysed by diaminohydroxyphosphoribosylaminopyrimidine deaminase / 5-amino-6-(5-phosphoribosylamino)uracil reductase: NIS_0424.
Step 3: 5-Amino-6-(5'-phosphoribosylamino)uracil => 5-Amino-6-(5'-phospho-D-ribitylamino)uracil. 5-Amino-6-(5'-phospho-D-ribitylamino)uracil + NADP+ <=> 5-Amino-6-(5'-phosphoribosylamino)uracil + NADPH + H+ (R03458, EC 1.1.1.193). Catalysed by diaminohydroxyphosphoribosylaminopyrimidine deaminase / 5-amino-6-(5-phosphoribosylamino)uracil reductase: NIS_0424.
Step 4: 5-Amino-6-(5'-phospho-D-ribitylamino)uracil => 5-Amino-6-(1-D-ribitylamino)uracil. Reaction R07280. No gene is listed for this step.
Step 5: New starting compound: D-Ribulose 5-phosphate => L-3,4-Dihydroxybutan-2-one 4-phosphate. D-Ribulose 5-phosphate <=> L-3,4-Dihydroxybutan-2-one 4-phosphate + Formate (R07281, EC 4.1.99.12). Catalysed by 3,4-dihydroxy 2-butanone 4-phosphate synthase / GTP cyclohydrolase II: NIS_0682.
Step 6: 5-Amino-6-(1-D-ribitylamino)uracil + L-3,4-Dihydroxybutan-2-one 4-phosphate => 6,7-Dimethyl-8-(D-ribityl)lumazine. 5-Amino-6-(1-D-ribitylamino)uracil + L-3,4-Dihydroxybutan-2-one 4-phosphate <=> 6,7-Dimethyl-8-(D-ribityl)lumazine + 2 H2O + Orthophosphate (R04457, EC 2.5.1.78). Catalysed by 6,7-dimethyl-8-ribityllumazine synthase: ribE (NIS_1361).
Step 7: 6,7-Dimethyl-8-(D-ribityl)lumazine => Riboflavin. 2 6,7-Dimethyl-8-(D-ribityl)lumazine <=> Riboflavin + 5-Amino-6-(1-D-ribitylamino)uracil (R00066, EC 2.5.1.9). Catalysed by riboflavin synthase: NIS_1588.
Step 8: Riboflavin => FMN. ATP + Riboflavin <=> ADP + FMN (R00549, EC 2.7.1.26). Catalysed by riboflavin kinase / FMN adenylyltransferase: ribF (NIS_1131).
Step 9: FMN => FAD. ATP + FMN <=> Diphosphate + FAD (R00161, EC 2.7.7.2). Catalysed by riboflavin kinase / FMN adenylyltransferase: ribF.

Siroheme biosynthesis, glutamyl-tRNA => siroheme (module M00846, partly present)
Step 1: L-Glutamyl-tRNA(Glu) => (S)-4-Amino-5-oxopentanoate. Reaction R04109 (hemA), as in step 2 of module M00121.
Step 2: (S)-4-Amino-5-oxopentanoate => 5-Aminolevulinate. Reaction R02272 (hemL), as in step 3 of module M00121.
Step 3: 5-Aminolevulinate => Porphobilinogen. Reaction R00036 (hemB), as in step 4 of module M00121.
Step 4: Porphobilinogen => Hydroxymethylbilane. Reaction R00084 (hemC), as in step 5 of module M00121.
Step 5: Hydroxymethylbilane => Uroporphyrinogen III. Reaction R03165 (NIS_1338), as in step 6 of module M00121.
Step 6: Uroporphyrinogen III => Precorrin 2. 2 S-Adenosyl-L-methionine + Uroporphyrinogen III <=> 2 S-Adenosyl-L-homocysteine + Precorrin 2 (R03194, EC 2.1.1.107). Catalysed by uroporphyrin-III C-methyltransferase: NIS_1790.
Step 7: Precorrin 2 => Sirohydrochlorin. Precorrin 2 + NAD+ <=> Sirohydrochlorin + NADH + H+ (R03947, EC 1.3.1.76). Catalysed by precorrin-2 dehydrogenase: NIS_1777.
Step 8: Sirohydrochlorin => Siroheme. Reaction R02864. No gene is listed for this step.

De novo pyrimidine biosynthesis, glutamine (+ PRPP) => UMP (module M00051, partly present)
Step 1: L-Glutamine => Carbamoyl phosphate. 2 ATP + L-Glutamine + HCO3- + H2O <=> 2 ADP + Orthophosphate + L-Glutamate + Carbamoyl phosphate (R00575, EC 6.3.5.5). Catalysed by carbamoyl-phosphate synthase large subunit: NIS_0499, carB (NIS_0545); carbamoyl-phosphate synthase small subunit: carA (NIS_1623).
Step 2: Carbamoyl phosphate => N-Carbamoyl-L-aspartate. Carbamoyl phosphate + L-Aspartate <=> Orthophosphate + N-Carbamoyl-L-aspartate (R01397, EC 2.1.3.2). Catalysed by aspartate carbamoyltransferase catalytic subunit: pyrB (NIS_0376).
Step 3: N-Carbamoyl-L-aspartate => (S)-Dihydroorotate. (S)-Dihydroorotate + H2O <=> N-Carbamoyl-L-aspartate (R01993, EC 3.5.2.3). Catalysed by dihydroorotase: allB (NIS_1114), pyrC (NIS_1427).
Step 4: (S)-Dihydroorotate => Orotate. (S)-Dihydroorotate + Quinone <=> Orotate + Hydroquinone (R01868, EC 1.3.5.2). Catalysed by dihydroorotate dehydrogenase: pyrD (NIS_0701).
Step 5: Orotate + 5-Phospho-alpha-D-ribose 1-diphosphate => Orotidine 5'-phosphate. Orotidine 5'-phosphate + Diphosphate <=> Orotate + 5-Phospho-alpha-D-ribose 1-diphosphate (R01870, EC 2.4.2.10). Catalysed by orotate phosphoribosyltransferase: NIS_1844.
Step 6: Orotidine 5'-phosphate => UMP. Orotidine 5'-phosphate <=> UMP + CO2 (R00965, EC 4.1.1.23). Catalysed by orotidine-5'-phosphate decarboxylase: pyrF (NIS_0516).

Molybdenum cofactor biosynthesis, GTP => molybdenum cofactor (module M00880, partly present)
Step 1: GTP => (8S)-3',8-Cyclo-7,8-dihydroguanosine 5'-triphosphate. GTP + S-Adenosyl-L-methionine + Reduced acceptor <=> (8S)-3',8-Cyclo-7,8-dihydroguanosine 5'-triphosphate + 5'-Deoxyadenosine + L-Methionine + Acceptor (R09394, EC 4.1.99.22). Catalysed by GTP 3',8-cyclase: moaA (NIS_1582).
Step 2: (8S)-3',8-Cyclo-7,8-dihydroguanosine 5'-triphosphate => Precursor Z. (8S)-3',8-Cyclo-7,8-dihydroguanosine 5'-triphosphate + H2O <=> Precursor Z + Diphosphate (R11372, EC 4.6.1.17). Catalysed by cyclic pyranopterin monophosphate synthase: NIS_1701.
Step 3: Precursor Z => Molybdopterin. Precursor Z + 2 Thiocarboxy-[sulfur-carrier protein] <=> Molybdopterin + 2 Sulfur-carrier protein (R09395, EC 2.8.1.12). Catalysed by molybdopterin synthase catalytic subunit: NIS_1635.
Step 4: Molybdopterin => Adenylated molybdopterin. Reaction R09726. No gene is listed for this step.
Step 5: Adenylated molybdopterin => Molybdoenzyme molybdenum cofactor. Adenylated molybdopterin + Molybdate <=> Molybdoenzyme molybdenum cofactor + AMP + H2O (R09735, EC 2.10.1.1). Catalysed by molybdopterin molybdotransferase: NIS_1578, NIS_1633.

C1-unit interconversion, prokaryotes (module M00140, partly present)
Step 1: Tetrahydrofolate => 5,10-Methylenetetrahydrofolate. 5,10-Methylenetetrahydrofolate + Glycine + H2O <=> Tetrahydrofolate + L-Serine (R00945, EC 2.1.2.1). Catalysed by glycine hydroxymethyltransferase: glyA (NIS_1178).
Step 2: 5,10-Methylenetetrahydrofolate <=> 5,10-Methenyltetrahydrofolate. 5,10-Methylenetetrahydrofolate + NADP+ <=> 5,10-Methenyltetrahydrofolate + NADPH (R01220, EC 1.5.1.5). Catalysed by methylenetetrahydrofolate dehydrogenase (NADP+) / methenyltetrahydrofolate cyclohydrolase: folD (NIS_0711).
Step 3: 5,10-Methenyltetrahydrofolate <=> 10-Formyltetrahydrofolate. 5,10-Methenyltetrahydrofolate + H2O <=> 10-Formyltetrahydrofolate + H+ (R01655, EC 3.5.4.9). Catalysed by methylenetetrahydrofolate dehydrogenase (NADP+) / methenyltetrahydrofolate cyclohydrolase: folD.
Step 4: 10-Formyltetrahydrofolate => Tetrahydrofolate. Reaction R00943. No gene is listed for this step.

Thiamine biosynthesis, archaea, AIR (+ NAD+) => TMP/TPP (module M00896, partly present)
Step 1: Glycine + NAD+ => ADP-5-ethyl-4-methylthiazole-2-carboxylate. Reaction R12026. No gene is listed for this step.
Step 2: ADP-5-ethyl-4-methylthiazole-2-carboxylate => 2-(2-Carboxy-4-methylthiazol-5-yl)ethyl phosphate. Reaction R10711. No gene is listed for this step.
Step 3: New starting compound: Aminoimidazole ribotide => 4-Amino-2-methyl-5-(phosphooxymethyl)pyrimidine. Aminoimidazole ribotide + S-Adenosyl-L-methionine <=> 4-Amino-2-methyl-5-(phosphooxymethyl)pyrimidine + 5'-Deoxyadenosine + L-Methionine + Formate + CO (R03472, EC 4.1.99.17). Catalysed by phosphomethylpyrimidine synthase: thiC (NIS_0596).
Step 4: 4-Amino-2-methyl-5-(phosphooxymethyl)pyrimidine => 4-Amino-5-hydroxymethyl-2-methylpyrimidine diphosphate. Reaction R04509. No gene is listed for this step.
Step 5: 4-Amino-5-hydroxymethyl-2-methylpyrimidine diphosphate + 2-(2-Carboxy-4-methylthiazol-5-yl)ethyl phosphate => Thiamin monophosphate. 4-Amino-5-hydroxymethyl-2-methylpyrimidine diphosphate + 2-(2-Carboxy-4-methylthiazol-5-yl)ethyl phosphate <=> Thiamin monophosphate + Diphosphate + CO2 (R10712, EC 2.5.1.3). Catalysed by thiamine-phosphate pyrophosphorylase: NIS_0854, NIS_1197.
Step 6: Thiamin monophosphate => Thiamin diphosphate. ATP + Thiamin monophosphate <=> ADP + Thiamin diphosphate (R00617, EC 2.7.4.16). Catalysed by thiamine-monophosphate kinase: NIS_0691.

Further reactions
1-Deoxy-D-xylulose 5-phosphate + Iminoglycine + Thiocarboxy-[sulfur-carrier protein] => 2-[(2R,5Z)-2-Carboxy-4-methylthiazol-5(2H)-ylidene]ethyl phosphate. 1-Deoxy-D-xylulose 5-phosphate + Iminoglycine + Thiocarboxy-[sulfur-carrier protein] <=> 2-[(2R,5Z)-2-Carboxy-4-methylthiazol-5(2H)-ylidene]ethyl phosphate + Sulfur-carrier protein + 2 H2O (R10247, EC 2.8.1.10). Catalysed by thiazole synthase: thiG (NIS_0174).
Demethylmenaquinol => Menaquinol. Demethylmenaquinol + S-Adenosyl-L-methionine <=> Menaquinol + S-Adenosyl-L-homocysteine (R09736, EC 2.1.1.163). Catalysed by demethylmenaquinone methyltransferase / 2-methoxy-6-polyprenyl-1,4-benzoquinol methylase: ubiE (NIS_0425).
4-Hydroxybenzoate + all-trans-Polyprenyl diphosphate => 4-Hydroxy-3-polyprenylbenzoate. all-trans-Polyprenyl diphosphate + 4-Hydroxybenzoate <=> 4-Hydroxy-3-polyprenylbenzoate + Diphosphate (R05000, EC 2.5.1.39). Catalysed by 4-hydroxybenzoate polyprenyltransferase: ubiA (NIS_0304).
4-Hydroxy-3-polyprenylbenzoate => 2-Polyprenylphenol. 2-Polyprenylphenol + CO2 <=> 4-Hydroxy-3-polyprenylbenzoate (R04985, EC 4.1.1.98). Catalysed by 4-hydroxy-3-polyprenylbenzoate decarboxylase: ubiD (NIS_0846); flavin prenyltransferase: ubiX (NIS_0821).
2-Methoxy-6-all-trans-polyprenyl-1,4-benzoquinol => 5-Methoxy-2-methyl-3-(all-trans-polyprenyl)benzene-1,4-diol. S-Adenosyl-L-methionine + 2-Methoxy-6-all-trans-polyprenyl-1,4-benzoquinol <=> S-Adenosyl-L-homocysteine + 5-Methoxy-2-methyl-3-(all-trans-polyprenyl)benzene-1,4-diol (R09737, EC 2.1.1.201). Catalysed by demethylmenaquinone methyltransferase / 2-methoxy-6-polyprenyl-1,4-benzoquinol methylase: ubiE.
Cob(II)yrinate a,c diamide => Adenosyl cobyrinate a,c diamide. 2 ATP + 2 Cob(II)yrinate a,c diamide + [Reduced NADPH---hemoprotein reductase] <=> 2 Triphosphate + 2 Adenosyl cobyrinate a,c diamide + [Oxidized NADPH---hemoprotein reductase] (R12184, EC 2.5.1.17). Catalysed by cob(I)alamin adenosyltransferase: btuR (NIS_0552).
Coproporphyrin III => Fe-coproporphyrin III. Fe-coproporphyrin III + 2 H+ <=> Coproporphyrin III + Fe2+ (R11329, EC 4.99.1.9). Catalysed by protoporphyrin/coproporphyrin ferrochelatase: hemH.
7,8-Dihydroneopterin => 6-(Hydroxymethyl)-7,8-dihydropterin. 7,8-Dihydroneopterin <=> Glycolaldehyde + 6-(Hydroxymethyl)-7,8-dihydropterin (R03504, EC 4.1.2.25). Catalysed by 7,8-dihydroneopterin aldolase/epimerase/oxygenase: NIS_0412.
6-(Hydroxymethyl)-7,8-dihydropterin => Dihydropteroate. 6-(Hydroxymethyl)-7,8-dihydropterin + 4-Aminobenzoate <=> Dihydropteroate + H2O (R03066, EC 2.5.1.15). Catalysed by dihydropteroate synthase: NIS_1137.
6-Hydroxymethyl-7,8-dihydropterin diphosphate => Dihydropteroate. 6-Hydroxymethyl-7,8-dihydropterin diphosphate + 4-Aminobenzoate <=> Diphosphate + Dihydropteroate (R03067, EC 2.5.1.15). Catalysed by dihydropteroate synthase: NIS_1137.
Dihydropteroate => Dihydrofolate. ATP + Dihydropteroate + L-Glutamate <=> ADP + Orthophosphate + Dihydrofolate (R02237, EC 6.3.2.12, 6.3.2.17). Catalysed by dihydrofolate synthase / folylpolyglutamate synthase: folC (NIS_1462).
D-Glucose 1-phosphate => UDP-glucose. UTP + D-Glucose 1-phosphate <=> Diphosphate + UDP-glucose (R00289, EC 2.7.7.9). Catalysed by UTP--glucose-1-phosphate uridylyltransferase: NIS_0555.
UDP-glucose => UDP-glucuronate. UDP-glucose + H2O + 2 NAD+ <=> UDP-glucuronate + 2 NADH + 2 H+ (R00286, EC 1.1.1.22). Catalysed by UDPglucose 6-dehydrogenase: NIS_0741.
O-Phospho-4-hydroxy-L-threonine => 2-Amino-3-oxo-4-phosphonooxybutyrate. O-Phospho-4-hydroxy-L-threonine + NAD+ <=> 2-Amino-3-oxo-4-phosphonooxybutyrate + NADH + H+ (R05681, EC 1.1.1.262). Catalysed by 4-hydroxythreonine-4-phosphate dehydrogenase: pdxA (NIS_1087).
2-Amino-3-oxo-4-phosphonooxybutyrate => 3-Amino-2-oxopropyl phosphate. 2-Amino-3-oxo-4-phosphonooxybutyrate <=> 3-Amino-2-oxopropyl phosphate + CO2 (R07406, EC 1.1.1.262). Catalysed by 4-hydroxythreonine-4-phosphate dehydrogenase: pdxA.
3-Amino-2-oxopropyl phosphate => Pyridoxine phosphate. 3-Amino-2-oxopropyl phosphate + 1-Deoxy-D-xylulose 5-phosphate <=> Pyridoxine phosphate + Orthophosphate + 2 H2O (R05838, EC 2.6.99.2). Catalysed by pyridoxine 5-phosphate synthase: pdxJ (NIS_1086).
6-Amino-6-deoxyfutalosine => Futalosine. 6-Amino-6-deoxyfutalosine + H2O <=> Futalosine + Ammonia (R10695, EC 3.5.4.40). Catalysed by aminodeoxyfutalosine deaminase: NIS_0429.
8-Amino-7-(carboxyamino)nonanoate => Dethiobiotin. 8-Amino-7-(carboxyamino)nonanoate + ATP <=> Dethiobiotin + ADP + Orthophosphate (R12934, EC 6.3.3.3). Catalysed by dethiobiotin synthetase: NIS_0378.
Siroheme => 12,18-Didecarboxysiroheme. Siroheme <=> 12,18-Didecarboxysiroheme + 2 CO2 (R12000, EC 4.1.1.111). Catalysed by siroheme decarboxylase: NIS_1776.
Chorismate => 4-Amino-4-deoxychorismate. Chorismate + L-Glutamine <=> 4-Amino-4-deoxychorismate + L-Glutamate (R01716, EC 2.6.1.85). Catalysed by para-aminobenzoate synthetase component I: NIS_0375.
4-Amino-4-deoxychorismate => 4-Aminobenzoate. 4-Amino-4-deoxychorismate <=> 4-Aminobenzoate + Pyruvate (R05553, EC 4.1.3.38). Catalysed by 4-amino-4-deoxychorismate lyase: NIS_1470.
GTP => 7,8-Dihydroneopterin 3'-triphosphate. GTP + H2O <=> 7,8-Dihydroneopterin 3'-triphosphate + Formate (R00424, EC 3.5.4.16). Catalysed by GTP cyclohydrolase IA: folE (NIS_0163); GTP cyclohydrolase I: NIS_1510.
7,8-Dihydroneopterin 3'-triphosphate => 6-Pyruvoyltetrahydropterin. 7,8-Dihydroneopterin 3'-triphosphate <=> 6-Pyruvoyltetrahydropterin + Triphosphate (R04286, EC 4.2.3.12). Catalysed by 6-pyruvoyltetrahydropterin/6-carboxytetrahydropterin synthase: NIS_1580.
4-Methyl-5-(2-phosphooxyethyl)thiazole + 4-Amino-5-hydroxymethyl-2-methylpyrimidine diphosphate => Thiamin monophosphate. 4-Amino-5-hydroxymethyl-2-methylpyrimidine diphosphate + 4-Methyl-5-(2-phosphooxyethyl)thiazole <=> Diphosphate + Thiamin monophosphate (R03223, EC 2.5.1.3). Catalysed by thiamine-phosphate pyrophosphorylase: NIS_0854, NIS_1197.
NAD+ => NADP+. ATP + NAD+ <=> ADP + NADP+ (R00104, EC 2.7.1.23). Catalysed by NAD+ kinase: NIS_0772.
Tetrahydrofolate <=> THF-L-glutamate. ATP + Tetrahydrofolate + L-Glutamate <=> ADP + Orthophosphate + THF-L-glutamate (R00942, EC 6.3.2.17). Catalysed by dihydrofolate synthase / folylpolyglutamate synthase: folC.
UDP-glucuronate <=> UDP-D-galacturonate (R01385, EC 5.1.3.6). Catalysed by UDP-glucuronate 4-epimerase: NIS_1416.
Enzyme N6-(dihydrolipoyl)lysine <=> Enzyme N6-(lipoyl)lysine. Enzyme N6-(dihydrolipoyl)lysine + NAD+ <=> Enzyme N6-(lipoyl)lysine + NADH + H+ (R07618, EC 1.8.1.4). Catalysed by dihydrolipoyl dehydrogenase: NIS_0931.
L-Methionine => S-Adenosyl-L-methionine. Orthophosphate + Diphosphate + S-Adenosyl-L-methionine <=> ATP + L-Methionine + H2O (R00177, EC 2.5.1.6). Catalysed by S-adenosylmethionine synthetase: metK (NIS_0393), NIS_1074.
Nicotinate => Nicotinate D-ribonucleotide. Nicotinate D-ribonucleotide + Diphosphate + ADP + Orthophosphate <=> Nicotinate + 5-Phospho-alpha-D-ribose 1-diphosphate + ATP + H2O + H+ (R01724, EC 6.3.4.21). Catalysed by nicotinate phosphoribosyltransferase: pncB (NIS_1072).
Cob(I)alamin => Cobamide coenzyme. ATP + Cob(I)alamin <=> Triphosphate + Cobamide coenzyme (R01492, EC 2.5.1.17). Catalysed by cob(I)alamin adenosyltransferase: btuR.
THF-polyglutamate <=> THF-polyglutamate. ATP + THF-polyglutamate(n) + L-Glutamate <=> ADP + Orthophosphate + THF-polyglutamate(n+1) (R04241, EC 6.3.2.17). Catalysed by dihydrofolate synthase / folylpolyglutamate synthase: folC.

Other genes on the map
folK (NIS_0432): 2-amino-4-hydroxy-6-hydroxymethyldihydropteridine pyrophosphokinase [K00950; EC 2.7.6.3]

Modules complete in this genome
Adenine ribonucleotide biosynthesis, IMP => ADP,ATP (M00049)
Pyrimidine ribonucleotide biosynthesis, UMP => UDP/UTP,CDP/CTP (M00052)
NAD biosynthesis, aspartate => quinolinate => NAD (M00115)
Pantothenate biosynthesis, valine/L-aspartate => pantothenate (M00119)
Coenzyme A biosynthesis, pantothenate => CoA (M00120)
Heme biosynthesis, plants and bacteria, glutamate => heme (M00121)
Biotin biosynthesis, pimeloyl-ACP/CoA => biotin (M00123)
Lipoic acid biosynthesis, plants and bacteria, octanoyl-ACP => dihydrolipoyl-E2/H (M00881)
Menaquinone biosynthesis, modified futalosine pathway (M00931)
